One subsystem of Model Exported from COBRA Toolbox (emilpaulitz/PCM), a genome-scale metabolic model of an organism or community that the file does not name: 5926 reactions and 125 genes (part 140 of 225).

3951. photosystem II, EC 1.10.3.9
   2 H2O, water [chloroplast] + 4 H+, proton [chloroplast] + 4 Photon [chloroplast] + 2 Plastoquinone-9 [chloroplast] + 0.00847227 prot_G00024 [chloroplast] + 0.00585607 prot_G00137 [chloroplast] + 0.00852701 prot_G00232 [chloroplast] + 0.0043989 prot_G00284 [chloroplast] + 0.00411388 prot_G00503 [chloroplast] + 0.00354605 prot_G00579 [chloroplast] + 0.0105973 prot_G00800 [chloroplast] + 0.00334461 prot_G00816 [chloroplast] + 0.00721216 prot_G01079 [chloroplast] + 0.0033811 prot_G01568 [chloroplast] + 0.0170967 prot_G01601 [chloroplast] + 0.0118793 prot_G01706 [chloroplast] + 0.014829 prot_G01779 [chloroplast] + 0.0144323 prot_P56761 [chloroplast] + 0.00342562 prot_P56779 [chloroplast] + 0.00150243 prot_P56781 [chloroplast] + 0.0025454 prot_P56782 [chloroplast] + 0.00239724 prot_P56790 [chloroplast] + 0.00163125 prot_P60129 [chloroplast] + 0.00139477 prot_P61839 [chloroplast] + 0.00161446 prot_P62095 [chloroplast] + 0.00152104 prot_P62100 [chloroplast] + 0.00138054 prot_P62109 [chloroplast] + 0.00172321 prot_P62113 [chloroplast] -> O2, oxygen [chloroplast] + 4 H+, proton [thylakoidLumen] + 2 Plastoquinol-9 [chloroplast]
   Genes: ATTanz_1_CG10190 and ATTanz_1_CG10430 and ATTanz_1_CG10940 and ATTanz_1_CG11030 and ATTanz_1_1G15490 and ATTanz_1_1G42390 and ATTanz_1_1G59910 and ATTanz_1_1G70640 and ATTanz_1_2G14190 and ATTanz_1_2G29960 and ATTanz_1_3G30260 and ATTanz_1_3G46540 and ATTanz_1_4G28350 and AtCg00070 and AtCg00080 and AtCg00220 and AtCg00270 and AtCg00300 and AtCg00550 and AtCg00560 and AtCg00570 and AtCg00580 and AtCg00690 and AtCg00700
   KEGG R09503; MetaNetX MNXR112923

3952. photosystem II, EC 1.10.3.9
   2 H2O, water [chloroplast] + 4 H+, proton [chloroplast] + 4 Photon [chloroplast] + 2 Plastoquinone-9 [chloroplast] + 0.00847227 prot_G00024 [chloroplast] + 0.00585607 prot_G00137 [chloroplast] + 0.00852701 prot_G00232 [chloroplast] + 0.0043989 prot_G00284 [chloroplast] + 0.00411388 prot_G00503 [chloroplast] + 0.00354605 prot_G00579 [chloroplast] + 0.0105973 prot_G00800 [chloroplast] + 0.00334461 prot_G00816 [chloroplast] + 0.00721216 prot_G01079 [chloroplast] + 0.0033811 prot_G01636 [chloroplast] + 0.0170967 prot_G01639 [chloroplast] + 0.0118793 prot_G01706 [chloroplast] + 0.014829 prot_G01779 [chloroplast] + 0.0144323 prot_P56761 [chloroplast] + 0.00342562 prot_P56779 [chloroplast] + 0.00150243 prot_P56781 [chloroplast] + 0.0025454 prot_P56782 [chloroplast] + 0.00239724 prot_P56790 [chloroplast] + 0.00163125 prot_P60129 [chloroplast] + 0.00139477 prot_P61839 [chloroplast] + 0.00161446 prot_P62095 [chloroplast] + 0.00152104 prot_P62100 [chloroplast] + 0.00138054 prot_P62109 [chloroplast] + 0.00172321 prot_P62113 [chloroplast] -> O2, oxygen [chloroplast] + 4 H+, proton [thylakoidLumen] + 2 Plastoquinol-9 [chloroplast]
   Genes: ATTanz_1_CG10190 and ATTanz_1_CG10430 and ATTanz_1_CG10930 and ATTanz_1_CG11040 and ATTanz_1_1G15490 and ATTanz_1_1G42390 and ATTanz_1_1G59910 and ATTanz_1_1G70640 and ATTanz_1_2G14190 and ATTanz_1_2G29960 and ATTanz_1_3G30260 and ATTanz_1_3G46540 and ATTanz_1_4G28350 and AtCg00070 and AtCg00080 and AtCg00220 and AtCg00270 and AtCg00300 and AtCg00550 and AtCg00560 and AtCg00570 and AtCg00580 and AtCg00690 and AtCg00700
   KEGG R09503; MetaNetX MNXR112923

3953. photosystem II, EC 1.10.3.9
   2 H2O, water [chloroplast] + 4 H+, proton [chloroplast] + 4 Photon [chloroplast] + 2 Plastoquinone-9 [chloroplast] + 0.00847227 prot_G00024 [chloroplast] + 0.00585607 prot_G00137 [chloroplast] + 0.00852701 prot_G00232 [chloroplast] + 0.0043989 prot_G00284 [chloroplast] + 0.00411388 prot_G00503 [chloroplast] + 0.00354605 prot_G00579 [chloroplast] + 0.0105973 prot_G00800 [chloroplast] + 0.00334461 prot_G00816 [chloroplast] + 0.00721216 prot_G01079 [chloroplast] + 0.0118793 prot_G01575 [chloroplast] + 0.0162694 prot_G01576 [chloroplast] + 0.0266649 prot_G01696 [chloroplast] + 0.0033811 prot_G01740 [chloroplast] + 0.0144323 prot_P56761 [chloroplast] + 0.00342562 prot_P56779 [chloroplast] + 0.00150243 prot_P56781 [chloroplast] + 0.0025454 prot_P56782 [chloroplast] + 0.00239724 prot_P56790 [chloroplast] + 0.00163125 prot_P60129 [chloroplast] + 0.00139477 prot_P61839 [chloroplast] + 0.00161446 prot_P62095 [chloroplast] + 0.00152104 prot_P62100 [chloroplast] + 0.00138054 prot_P62109 [chloroplast] + 0.00172321 prot_P62113 [chloroplast] -> O2, oxygen [chloroplast] + 4 H+, proton [thylakoidLumen] + 2 Plastoquinol-9 [chloroplast]
   Genes: ATTanz_1_CG10110 and ATTanz_1_CG10590 and ATTanz_1_CG10730 and ATTanz_1_CG11160 and ATTanz_1_1G15490 and ATTanz_1_1G42390 and ATTanz_1_1G59910 and ATTanz_1_1G70640 and ATTanz_1_2G14190 and ATTanz_1_2G29960 and ATTanz_1_3G30260 and ATTanz_1_3G46540 and ATTanz_1_4G28350 and AtCg00070 and AtCg00080 and AtCg00220 and AtCg00270 and AtCg00300 and AtCg00550 and AtCg00560 and AtCg00570 and AtCg00580 and AtCg00690 and AtCg00700
   KEGG R09503; MetaNetX MNXR112923

3954. photosystem II, EC 1.10.3.9
   2 H2O, water [chloroplast] + 4 H+, proton [chloroplast] + 4 Photon [chloroplast] + 2 Plastoquinone-9 [chloroplast] + 0.00847227 prot_G00024 [chloroplast] + 0.00585607 prot_G00137 [chloroplast] + 0.00852701 prot_G00232 [chloroplast] + 0.0043989 prot_G00284 [chloroplast] + 0.00411388 prot_G00503 [chloroplast] + 0.00354605 prot_G00579 [chloroplast] + 0.0105973 prot_G00800 [chloroplast] + 0.00334461 prot_G00816 [chloroplast] + 0.00721216 prot_G01079 [chloroplast] + 0.0162694 prot_G01576 [chloroplast] + 0.0266649 prot_G01619 [chloroplast] + 0.0118793 prot_G01706 [chloroplast] + 0.0033811 prot_G01740 [chloroplast] + 0.0144323 prot_P56761 [chloroplast] + 0.00342562 prot_P56779 [chloroplast] + 0.00150243 prot_P56781 [chloroplast] + 0.0025454 prot_P56782 [chloroplast] + 0.00239724 prot_P56790 [chloroplast] + 0.00163125 prot_P60129 [chloroplast] + 0.00139477 prot_P61839 [chloroplast] + 0.00161446 prot_P62095 [chloroplast] + 0.00152104 prot_P62100 [chloroplast] + 0.00138054 prot_P62109 [chloroplast] + 0.00172321 prot_P62113 [chloroplast] -> O2, oxygen [chloroplast] + 4 H+, proton [thylakoidLumen] + 2 Plastoquinol-9 [chloroplast]
   Genes: ATTanz_1_CG10190 and ATTanz_1_CG10500 and ATTanz_1_CG10730 and ATTanz_1_CG11160 and ATTanz_1_1G15490 and ATTanz_1_1G42390 and ATTanz_1_1G59910 and ATTanz_1_1G70640 and ATTanz_1_2G14190 and ATTanz_1_2G29960 and ATTanz_1_3G30260 and ATTanz_1_3G46540 and ATTanz_1_4G28350 and AtCg00070 and AtCg00080 and AtCg00220 and AtCg00270 and AtCg00300 and AtCg00550 and AtCg00560 and AtCg00570 and AtCg00580 and AtCg00690 and AtCg00700
   KEGG R09503; MetaNetX MNXR112923

3955. photosystem II, EC 1.10.3.9
   2 H2O, water [chloroplast] + 4 H+, proton [chloroplast] + 4 Photon [chloroplast] + 2 Plastoquinone-9 [chloroplast] + 0.00847227 prot_G00024 [chloroplast] + 0.00585607 prot_G00137 [chloroplast] + 0.00852701 prot_G00232 [chloroplast] + 0.0043989 prot_G00284 [chloroplast] + 0.00411388 prot_G00503 [chloroplast] + 0.00354605 prot_G00579 [chloroplast] + 0.0105973 prot_G00800 [chloroplast] + 0.00334461 prot_G00816 [chloroplast] + 0.00721216 prot_G01079 [chloroplast] + 0.0033811 prot_G01568 [chloroplast] + 0.0118793 prot_G01575 [chloroplast] + 0.0170967 prot_G01601 [chloroplast] + 0.0266649 prot_G01619 [chloroplast] + 0.0144323 prot_P56761 [chloroplast] + 0.00342562 prot_P56779 [chloroplast] + 0.00150243 prot_P56781 [chloroplast] + 0.0025454 prot_P56782 [chloroplast] + 0.00239724 prot_P56790 [chloroplast] + 0.00163125 prot_P60129 [chloroplast] + 0.00139477 prot_P61839 [chloroplast] + 0.00161446 prot_P62095 [chloroplast] + 0.00152104 prot_P62100 [chloroplast] + 0.00138054 prot_P62109 [chloroplast] + 0.00172321 prot_P62113 [chloroplast] -> O2, oxygen [chloroplast] + 4 H+, proton [thylakoidLumen] + 2 Plastoquinol-9 [chloroplast]
   Genes: ATTanz_1_CG10110 and ATTanz_1_CG10500 and ATTanz_1_CG10940 and ATTanz_1_CG11030 and ATTanz_1_1G15490 and ATTanz_1_1G42390 and ATTanz_1_1G59910 and ATTanz_1_1G70640 and ATTanz_1_2G14190 and ATTanz_1_2G29960 and ATTanz_1_3G30260 and ATTanz_1_3G46540 and ATTanz_1_4G28350 and AtCg00070 and AtCg00080 and AtCg00220 and AtCg00270 and AtCg00300 and AtCg00550 and AtCg00560 and AtCg00570 and AtCg00580 and AtCg00690 and AtCg00700
   KEGG R09503; MetaNetX MNXR112923

3956. photosystem II, EC 1.10.3.9
   2 H2O, water [chloroplast] + 4 H+, proton [chloroplast] + 4 Photon [chloroplast] + 2 Plastoquinone-9 [chloroplast] + 0.00847227 prot_G00024 [chloroplast] + 0.00585607 prot_G00137 [chloroplast] + 0.00852701 prot_G00232 [chloroplast] + 0.0043989 prot_G00284 [chloroplast] + 0.00411388 prot_G00503 [chloroplast] + 0.00354605 prot_G00579 [chloroplast] + 0.0105973 prot_G00800 [chloroplast] + 0.00334461 prot_G00816 [chloroplast] + 0.00721216 prot_G01079 [chloroplast] + 0.0118793 prot_G01575 [chloroplast] + 0.0266649 prot_G01619 [chloroplast] + 0.0033811 prot_G01636 [chloroplast] + 0.0170967 prot_G01639 [chloroplast] + 0.0144323 prot_P56761 [chloroplast] + 0.00342562 prot_P56779 [chloroplast] + 0.00150243 prot_P56781 [chloroplast] + 0.0025454 prot_P56782 [chloroplast] + 0.00239724 prot_P56790 [chloroplast] + 0.00163125 prot_P60129 [chloroplast] + 0.00139477 prot_P61839 [chloroplast] + 0.00161446 prot_P62095 [chloroplast] + 0.00152104 prot_P62100 [chloroplast] + 0.00138054 prot_P62109 [chloroplast] + 0.00172321 prot_P62113 [chloroplast] -> O2, oxygen [chloroplast] + 4 H+, proton [thylakoidLumen] + 2 Plastoquinol-9 [chloroplast]
   Genes: ATTanz_1_CG10110 and ATTanz_1_CG10500 and ATTanz_1_CG10930 and ATTanz_1_CG11040 and ATTanz_1_1G15490 and ATTanz_1_1G42390 and ATTanz_1_1G59910 and ATTanz_1_1G70640 and ATTanz_1_2G14190 and ATTanz_1_2G29960 and ATTanz_1_3G30260 and ATTanz_1_3G46540 and ATTanz_1_4G28350 and AtCg00070 and AtCg00080 and AtCg00220 and AtCg00270 and AtCg00300 and AtCg00550 and AtCg00560 and AtCg00570 and AtCg00580 and AtCg00690 and AtCg00700
   KEGG R09503; MetaNetX MNXR112923

3957. photosystem II, EC 1.10.3.9
   2 H2O, water [chloroplast] + 4 H+, proton [chloroplast] + 4 Photon [chloroplast] + 2 Plastoquinone-9 [chloroplast] + 0.00847227 prot_G00024 [chloroplast] + 0.00585607 prot_G00137 [chloroplast] + 0.00852701 prot_G00232 [chloroplast] + 0.0043989 prot_G00284 [chloroplast] + 0.00411388 prot_G00503 [chloroplast] + 0.00354605 prot_G00579 [chloroplast] + 0.00334461 prot_G00816 [chloroplast] + 0.00721216 prot_G01079 [chloroplast] + 0.0106338 prot_G01365 [chloroplast] + 0.0106965 prot_G01588 [chloroplast] + 0.0170967 prot_G01639 [chloroplast] + 0.0033811 prot_G01684 [chloroplast] + 0.0266649 prot_G01696 [chloroplast] + 0.0144323 prot_P56761 [chloroplast] + 0.00342562 prot_P56779 [chloroplast] + 0.00150243 prot_P56781 [chloroplast] + 0.0025454 prot_P56782 [chloroplast] + 0.00239724 prot_P56790 [chloroplast] + 0.00163125 prot_P60129 [chloroplast] + 0.00139477 prot_P61839 [chloroplast] + 0.00161446 prot_P62095 [chloroplast] + 0.00152104 prot_P62100 [chloroplast] + 0.00138054 prot_P62109 [chloroplast] + 0.00172321 prot_P62113 [chloroplast] -> O2, oxygen [chloroplast] + 4 H+, proton [thylakoidLumen] + 2 Plastoquinol-9 [chloroplast]
   Genes: ATTanz_1_CG10360 and ATTanz_1_CG10590 and ATTanz_1_CG10930 and ATTanz_1_CG11570 and ATTanz_1_1G15490 and ATTanz_1_1G42390 and ATTanz_1_1G59910 and ATTanz_1_1G70640 and ATTanz_1_2G14190 and ATTanz_1_2G29960 and ATTanz_1_3G30260 and ATTanz_1_4G28350 and ATTanz_1_5G66040 and AtCg00070 and AtCg00080 and AtCg00220 and AtCg00270 and AtCg00300 and AtCg00550 and AtCg00560 and AtCg00570 and AtCg00580 and AtCg00690 and AtCg00700
   KEGG R09503; MetaNetX MNXR112923

3958. photosystem II, EC 1.10.3.9
   2 H2O, water [chloroplast] + 4 H+, proton [chloroplast] + 4 Photon [chloroplast] + 2 Plastoquinone-9 [chloroplast] + 0.00847227 prot_G00024 [chloroplast] + 0.00585607 prot_G00137 [chloroplast] + 0.00852701 prot_G00232 [chloroplast] + 0.0043989 prot_G00284 [chloroplast] + 0.00411388 prot_G00503 [chloroplast] + 0.00354605 prot_G00579 [chloroplast] + 0.0105973 prot_G00800 [chloroplast] + 0.00334461 prot_G00816 [chloroplast] + 0.00721216 prot_G01079 [chloroplast] + 0.0033811 prot_G01568 [chloroplast] + 0.0162694 prot_G01576 [chloroplast] + 0.0106965 prot_G01588 [chloroplast] + 0.0266649 prot_G01698 [chloroplast] + 0.0144323 prot_P56761 [chloroplast] + 0.00342562 prot_P56779 [chloroplast] + 0.00150243 prot_P56781 [chloroplast] + 0.0025454 prot_P56782 [chloroplast] + 0.00239724 prot_P56790 [chloroplast] + 0.00163125 prot_P60129 [chloroplast] + 0.00139477 prot_P61839 [chloroplast] + 0.00161446 prot_P62095 [chloroplast] + 0.00152104 prot_P62100 [chloroplast] + 0.00138054 prot_P62109 [chloroplast] + 0.00172321 prot_P62113 [chloroplast] -> O2, oxygen [chloroplast] + 4 H+, proton [thylakoidLumen] + 2 Plastoquinol-9 [chloroplast]
   Genes: ATTanz_1_CG10360 and ATTanz_1_CG10540 and ATTanz_1_CG10730 and ATTanz_1_CG10940 and ATTanz_1_1G15490 and ATTanz_1_1G42390 and ATTanz_1_1G59910 and ATTanz_1_1G70640 and ATTanz_1_2G14190 and ATTanz_1_2G29960 and ATTanz_1_3G30260 and ATTanz_1_3G46540 and ATTanz_1_4G28350 and AtCg00070 and AtCg00080 and AtCg00220 and AtCg00270 and AtCg00300 and AtCg00550 and AtCg00560 and AtCg00570 and AtCg00580 and AtCg00690 and AtCg00700
   KEGG R09503; MetaNetX MNXR112923

3959. photosystem II, EC 1.10.3.9
   2 H2O, water [chloroplast] + 4 H+, proton [chloroplast] + 4 Photon [chloroplast] + 2 Plastoquinone-9 [chloroplast] + 0.00847227 prot_G00024 [chloroplast] + 0.00585607 prot_G00137 [chloroplast] + 0.00852701 prot_G00232 [chloroplast] + 0.0043989 prot_G00284 [chloroplast] + 0.00411388 prot_G00503 [chloroplast] + 0.00354605 prot_G00579 [chloroplast] + 0.0105973 prot_G00800 [chloroplast] + 0.00334461 prot_G00816 [chloroplast] + 0.00721216 prot_G01079 [chloroplast] + 0.0162694 prot_G01576 [chloroplast] + 0.0118793 prot_G01589 [chloroplast] + 0.0266649 prot_G01619 [chloroplast] + 0.0033811 prot_G01636 [chloroplast] + 0.0144323 prot_P56761 [chloroplast] + 0.00342562 prot_P56779 [chloroplast] + 0.00150243 prot_P56781 [chloroplast] + 0.0025454 prot_P56782 [chloroplast] + 0.00239724 prot_P56790 [chloroplast] + 0.00163125 prot_P60129 [chloroplast] + 0.00139477 prot_P61839 [chloroplast] + 0.00161446 prot_P62095 [chloroplast] + 0.00152104 prot_P62100 [chloroplast] + 0.00138054 prot_P62109 [chloroplast] + 0.00172321 prot_P62113 [chloroplast] -> O2, oxygen [chloroplast] + 4 H+, proton [thylakoidLumen] + 2 Plastoquinol-9 [chloroplast]
   Genes: ATTanz_1_CG10300 and ATTanz_1_CG10500 and ATTanz_1_CG10730 and ATTanz_1_CG11040 and ATTanz_1_1G15490 and ATTanz_1_1G42390 and ATTanz_1_1G59910 and ATTanz_1_1G70640 and ATTanz_1_2G14190 and ATTanz_1_2G29960 and ATTanz_1_3G30260 and ATTanz_1_3G46540 and ATTanz_1_4G28350 and AtCg00070 and AtCg00080 and AtCg00220 and AtCg00270 and AtCg00300 and AtCg00550 and AtCg00560 and AtCg00570 and AtCg00580 and AtCg00690 and AtCg00700
   KEGG R09503; MetaNetX MNXR112923

3960. photosystem II, EC 1.10.3.9
   2 H2O, water [chloroplast] + 4 H+, proton [chloroplast] + 4 Photon [chloroplast] + 2 Plastoquinone-9 [chloroplast] + 0.00847227 prot_G00024 [chloroplast] + 0.00585607 prot_G00137 [chloroplast] + 0.00852701 prot_G00232 [chloroplast] + 0.0043989 prot_G00284 [chloroplast] + 0.00411388 prot_G00503 [chloroplast] + 0.00354605 prot_G00579 [chloroplast] + 0.0105973 prot_G00800 [chloroplast] + 0.00334461 prot_G00816 [chloroplast] + 0.00721216 prot_G01079 [chloroplast] + 0.0033811 prot_G01568 [chloroplast] + 0.0118793 prot_G01575 [chloroplast] + 0.0170967 prot_G01639 [chloroplast] + 0.0266649 prot_G01696 [chloroplast] + 0.0144323 prot_P56761 [chloroplast] + 0.00342562 prot_P56779 [chloroplast] + 0.00150243 prot_P56781 [chloroplast] + 0.0025454 prot_P56782 [chloroplast] + 0.00239724 prot_P56790 [chloroplast] + 0.00163125 prot_P60129 [chloroplast] + 0.00139477 prot_P61839 [chloroplast] + 0.00161446 prot_P62095 [chloroplast] + 0.00152104 prot_P62100 [chloroplast] + 0.00138054 prot_P62109 [chloroplast] + 0.00172321 prot_P62113 [chloroplast] -> O2, oxygen [chloroplast] + 4 H+, proton [thylakoidLumen] + 2 Plastoquinol-9 [chloroplast]
   Genes: ATTanz_1_CG10110 and ATTanz_1_CG10590 and ATTanz_1_CG10930 and ATTanz_1_CG10940 and ATTanz_1_1G15490 and ATTanz_1_1G42390 and ATTanz_1_1G59910 and ATTanz_1_1G70640 and ATTanz_1_2G14190 and ATTanz_1_2G29960 and ATTanz_1_3G30260 and ATTanz_1_3G46540 and ATTanz_1_4G28350 and AtCg00070 and AtCg00080 and AtCg00220 and AtCg00270 and AtCg00300 and AtCg00550 and AtCg00560 and AtCg00570 and AtCg00580 and AtCg00690 and AtCg00700
   KEGG R09503; MetaNetX MNXR112923

3961. photosystem II, EC 1.10.3.9
   2 H2O, water [chloroplast] + 4 H+, proton [chloroplast] + 4 Photon [chloroplast] + 2 Plastoquinone-9 [chloroplast] + 0.00847227 prot_G00024 [chloroplast] + 0.00585607 prot_G00137 [chloroplast] + 0.00852701 prot_G00232 [chloroplast] + 0.0043989 prot_G00284 [chloroplast] + 0.00411388 prot_G00503 [chloroplast] + 0.00354605 prot_G00579 [chloroplast] + 0.0105973 prot_G00800 [chloroplast] + 0.00334461 prot_G00816 [chloroplast] + 0.00721216 prot_G01079 [chloroplast] + 0.0162694 prot_G01576 [chloroplast] + 0.0033811 prot_G01664 [chloroplast] + 0.0266649 prot_G01698 [chloroplast] + 0.0118793 prot_G01726 [chloroplast] + 0.0144323 prot_P56761 [chloroplast] + 0.00342562 prot_P56779 [chloroplast] + 0.00150243 prot_P56781 [chloroplast] + 0.0025454 prot_P56782 [chloroplast] + 0.00239724 prot_P56790 [chloroplast] + 0.00163125 prot_P60129 [chloroplast] + 0.00139477 prot_P61839 [chloroplast] + 0.00161446 prot_P62095 [chloroplast] + 0.00152104 prot_P62100 [chloroplast] + 0.00138054 prot_P62109 [chloroplast] + 0.00172321 prot_P62113 [chloroplast] -> O2, oxygen [chloroplast] + 4 H+, proton [thylakoidLumen] + 2 Plastoquinol-9 [chloroplast]
   Genes: ATTanz_1_CG10040 and ATTanz_1_CG10540 and ATTanz_1_CG10730 and ATTanz_1_CG11260 and ATTanz_1_1G15490 and ATTanz_1_1G42390 and ATTanz_1_1G59910 and ATTanz_1_1G70640 and ATTanz_1_2G14190 and ATTanz_1_2G29960 and ATTanz_1_3G30260 and ATTanz_1_3G46540 and ATTanz_1_4G28350 and AtCg00070 and AtCg00080 and AtCg00220 and AtCg00270 and AtCg00300 and AtCg00550 and AtCg00560 and AtCg00570 and AtCg00580 and AtCg00690 and AtCg00700
   KEGG R09503; MetaNetX MNXR112923

3962. photosystem II, EC 1.10.3.9
   2 H2O, water [chloroplast] + 4 H+, proton [chloroplast] + 4 Photon [chloroplast] + 2 Plastoquinone-9 [chloroplast] + 0.00847227 prot_G00024 [chloroplast] + 0.00585607 prot_G00137 [chloroplast] + 0.00852701 prot_G00232 [chloroplast] + 0.0043989 prot_G00284 [chloroplast] + 0.00411388 prot_G00503 [chloroplast] + 0.00354605 prot_G00579 [chloroplast] + 0.0105973 prot_G00800 [chloroplast] + 0.00334461 prot_G00816 [chloroplast] + 0.00721216 prot_G01079 [chloroplast] + 0.0162694 prot_G01576 [chloroplast] + 0.0106965 prot_G01588 [chloroplast] + 0.0033811 prot_G01636 [chloroplast] + 0.014829 prot_G01779 [chloroplast] + 0.0144323 prot_P56761 [chloroplast] + 0.00342562 prot_P56779 [chloroplast] + 0.00150243 prot_P56781 [chloroplast] + 0.0025454 prot_P56782 [chloroplast] + 0.00239724 prot_P56790 [chloroplast] + 0.00163125 prot_P60129 [chloroplast] + 0.00139477 prot_P61839 [chloroplast] + 0.00161446 prot_P62095 [chloroplast] + 0.00152104 prot_P62100 [chloroplast] + 0.00138054 prot_P62109 [chloroplast] + 0.00172321 prot_P62113 [chloroplast] -> O2, oxygen [chloroplast] + 4 H+, proton [thylakoidLumen] + 2 Plastoquinol-9 [chloroplast]
   Genes: ATTanz_1_CG10360 and ATTanz_1_CG10430 and ATTanz_1_CG10730 and ATTanz_1_CG11040 and ATTanz_1_1G15490 and ATTanz_1_1G42390 and ATTanz_1_1G59910 and ATTanz_1_1G70640 and ATTanz_1_2G14190 and ATTanz_1_2G29960 and ATTanz_1_3G30260 and ATTanz_1_3G46540 and ATTanz_1_4G28350 and AtCg00070 and AtCg00080 and AtCg00220 and AtCg00270 and AtCg00300 and AtCg00550 and AtCg00560 and AtCg00570 and AtCg00580 and AtCg00690 and AtCg00700
   KEGG R09503; MetaNetX MNXR112923

3963. photosystem II, EC 1.10.3.9
   2 H2O, water [chloroplast] + 4 H+, proton [chloroplast] + 4 Photon [chloroplast] + 2 Plastoquinone-9 [chloroplast] + 0.00847227 prot_G00024 [chloroplast] + 0.00585607 prot_G00137 [chloroplast] + 0.00852701 prot_G00232 [chloroplast] + 0.0043989 prot_G00284 [chloroplast] + 0.00411388 prot_G00503 [chloroplast] + 0.00354605 prot_G00579 [chloroplast] + 0.0105973 prot_G00800 [chloroplast] + 0.00334461 prot_G00816 [chloroplast] + 0.00721216 prot_G01079 [chloroplast] + 0.0033811 prot_G01568 [chloroplast] + 0.0162694 prot_G01576 [chloroplast] + 0.0118793 prot_G01589 [chloroplast] + 0.0266649 prot_G01696 [chloroplast] + 0.0144323 prot_P56761 [chloroplast] + 0.00342562 prot_P56779 [chloroplast] + 0.00150243 prot_P56781 [chloroplast] + 0.0025454 prot_P56782 [chloroplast] + 0.00239724 prot_P56790 [chloroplast] + 0.00163125 prot_P60129 [chloroplast] + 0.00139477 prot_P61839 [chloroplast] + 0.00161446 prot_P62095 [chloroplast] + 0.00152104 prot_P62100 [chloroplast] + 0.00138054 prot_P62109 [chloroplast] + 0.00172321 prot_P62113 [chloroplast] -> O2, oxygen [chloroplast] + 4 H+, proton [thylakoidLumen] + 2 Plastoquinol-9 [chloroplast]
   Genes: ATTanz_1_CG10300 and ATTanz_1_CG10590 and ATTanz_1_CG10730 and ATTanz_1_CG10940 and ATTanz_1_1G15490 and ATTanz_1_1G42390 and ATTanz_1_1G59910 and ATTanz_1_1G70640 and ATTanz_1_2G14190 and ATTanz_1_2G29960 and ATTanz_1_3G30260 and ATTanz_1_3G46540 and ATTanz_1_4G28350 and AtCg00070 and AtCg00080 and AtCg00220 and AtCg00270 and AtCg00300 and AtCg00550 and AtCg00560 and AtCg00570 and AtCg00580 and AtCg00690 and AtCg00700
   KEGG R09503; MetaNetX MNXR112923

3964. photosystem II, EC 1.10.3.9
   2 H2O, water [chloroplast] + 4 H+, proton [chloroplast] + 4 Photon [chloroplast] + 2 Plastoquinone-9 [chloroplast] + 0.00847227 prot_G00024 [chloroplast] + 0.00585607 prot_G00137 [chloroplast] + 0.00852701 prot_G00232 [chloroplast] + 0.0043989 prot_G00284 [chloroplast] + 0.00411388 prot_G00503 [chloroplast] + 0.00354605 prot_G00579 [chloroplast] + 0.0105973 prot_G00800 [chloroplast] + 0.00334461 prot_G00816 [chloroplast] + 0.00721216 prot_G01079 [chloroplast] + 0.0033811 prot_G01568 [chloroplast] + 0.0266649 prot_G01619 [chloroplast] + 0.0170967 prot_G01639 [chloroplast] + 0.0118793 prot_G01706 [chloroplast] + 0.0144323 prot_P56761 [chloroplast] + 0.00342562 prot_P56779 [chloroplast] + 0.00150243 prot_P56781 [chloroplast] + 0.0025454 prot_P56782 [chloroplast] + 0.00239724 prot_P56790 [chloroplast] + 0.00163125 prot_P60129 [chloroplast] + 0.00139477 prot_P61839 [chloroplast] + 0.00161446 prot_P62095 [chloroplast] + 0.00152104 prot_P62100 [chloroplast] + 0.00138054 prot_P62109 [chloroplast] + 0.00172321 prot_P62113 [chloroplast] -> O2, oxygen [chloroplast] + 4 H+, proton [thylakoidLumen] + 2 Plastoquinol-9 [chloroplast]
   Genes: ATTanz_1_CG10190 and ATTanz_1_CG10500 and ATTanz_1_CG10930 and ATTanz_1_CG10940 and ATTanz_1_1G15490 and ATTanz_1_1G42390 and ATTanz_1_1G59910 and ATTanz_1_1G70640 and ATTanz_1_2G14190 and ATTanz_1_2G29960 and ATTanz_1_3G30260 and ATTanz_1_3G46540 and ATTanz_1_4G28350 and AtCg00070 and AtCg00080 and AtCg00220 and AtCg00270 and AtCg00300 and AtCg00550 and AtCg00560 and AtCg00570 and AtCg00580 and AtCg00690 and AtCg00700
   KEGG R09503; MetaNetX MNXR112923

3965. photosystem II, EC 1.10.3.9
   2 H2O, water [chloroplast] + 4 H+, proton [chloroplast] + 4 Photon [chloroplast] + 2 Plastoquinone-9 [chloroplast] + 0.00847227 prot_G00024 [chloroplast] + 0.00585607 prot_G00137 [chloroplast] + 0.00852701 prot_G00232 [chloroplast] + 0.0043989 prot_G00284 [chloroplast] + 0.00411388 prot_G00503 [chloroplast] + 0.00354605 prot_G00579 [chloroplast] + 0.0105973 prot_G00800 [chloroplast] + 0.00334461 prot_G00816 [chloroplast] + 0.00721216 prot_G01079 [chloroplast] + 0.0033811 prot_G01568 [chloroplast] + 0.0170967 prot_G01717 [chloroplast] + 0.0118793 prot_G01726 [chloroplast] + 0.014829 prot_G01779 [chloroplast] + 0.0144323 prot_P56761 [chloroplast] + 0.00342562 prot_P56779 [chloroplast] + 0.00150243 prot_P56781 [chloroplast] + 0.0025454 prot_P56782 [chloroplast] + 0.00239724 prot_P56790 [chloroplast] + 0.00163125 prot_P60129 [chloroplast] + 0.00139477 prot_P61839 [chloroplast] + 0.00161446 prot_P62095 [chloroplast] + 0.00152104 prot_P62100 [chloroplast] + 0.00138054 prot_P62109 [chloroplast] + 0.00172321 prot_P62113 [chloroplast] -> O2, oxygen [chloroplast] + 4 H+, proton [thylakoidLumen] + 2 Plastoquinol-9 [chloroplast]
   Genes: ATTanz_1_CG10040 and ATTanz_1_CG10430 and ATTanz_1_CG10940 and ATTanz_1_CG11150 and ATTanz_1_1G15490 and ATTanz_1_1G42390 and ATTanz_1_1G59910 and ATTanz_1_1G70640 and ATTanz_1_2G14190 and ATTanz_1_2G29960 and ATTanz_1_3G30260 and ATTanz_1_3G46540 and ATTanz_1_4G28350 and AtCg00070 and AtCg00080 and AtCg00220 and AtCg00270 and AtCg00300 and AtCg00550 and AtCg00560 and AtCg00570 and AtCg00580 and AtCg00690 and AtCg00700
   KEGG R09503; MetaNetX MNXR112923

3966. photosystem II, EC 1.10.3.9
   2 H2O, water [chloroplast] + 4 H+, proton [chloroplast] + 4 Photon [chloroplast] + 2 Plastoquinone-9 [chloroplast] + 0.00847227 prot_G00024 [chloroplast] + 0.00585607 prot_G00137 [chloroplast] + 0.00852701 prot_G00232 [chloroplast] + 0.0043989 prot_G00284 [chloroplast] + 0.00411388 prot_G00503 [chloroplast] + 0.00354605 prot_G00579 [chloroplast] + 0.0105973 prot_G00800 [chloroplast] + 0.00334461 prot_G00816 [chloroplast] + 0.00721216 prot_G01079 [chloroplast] + 0.0170967 prot_G01639 [chloroplast] + 0.0118793 prot_G01726 [chloroplast] + 0.0033811 prot_G01740 [chloroplast] + 0.014829 prot_G01779 [chloroplast] + 0.0144323 prot_P56761 [chloroplast] + 0.00342562 prot_P56779 [chloroplast] + 0.00150243 prot_P56781 [chloroplast] + 0.0025454 prot_P56782 [chloroplast] + 0.00239724 prot_P56790 [chloroplast] + 0.00163125 prot_P60129 [chloroplast] + 0.00139477 prot_P61839 [chloroplast] + 0.00161446 prot_P62095 [chloroplast] + 0.00152104 prot_P62100 [chloroplast] + 0.00138054 prot_P62109 [chloroplast] + 0.00172321 prot_P62113 [chloroplast] -> O2, oxygen [chloroplast] + 4 H+, proton [thylakoidLumen] + 2 Plastoquinol-9 [chloroplast]
   Genes: ATTanz_1_CG10040 and ATTanz_1_CG10430 and ATTanz_1_CG10930 and ATTanz_1_CG11160 and ATTanz_1_1G15490 and ATTanz_1_1G42390 and ATTanz_1_1G59910 and ATTanz_1_1G70640 and ATTanz_1_2G14190 and ATTanz_1_2G29960 and ATTanz_1_3G30260 and ATTanz_1_3G46540 and ATTanz_1_4G28350 and AtCg00070 and AtCg00080 and AtCg00220 and AtCg00270 and AtCg00300 and AtCg00550 and AtCg00560 and AtCg00570 and AtCg00580 and AtCg00690 and AtCg00700
   KEGG R09503; MetaNetX MNXR112923

3967. photosystem II, EC 1.10.3.9
   2 H2O, water [chloroplast] + 4 H+, proton [chloroplast] + 4 Photon [chloroplast] + 2 Plastoquinone-9 [chloroplast] + 0.00847227 prot_G00024 [chloroplast] + 0.00585607 prot_G00137 [chloroplast] + 0.00852701 prot_G00232 [chloroplast] + 0.0043989 prot_G00284 [chloroplast] + 0.00411388 prot_G00503 [chloroplast] + 0.00354605 prot_G00579 [chloroplast] + 0.0105973 prot_G00800 [chloroplast] + 0.00334461 prot_G00816 [chloroplast] + 0.00721216 prot_G01079 [chloroplast] + 0.0162694 prot_G01576 [chloroplast] + 0.0118793 prot_G01726 [chloroplast] + 0.0033811 prot_G01765 [chloroplast] + 0.014829 prot_G01779 [chloroplast] + 0.0144323 prot_P56761 [chloroplast] + 0.00342562 prot_P56779 [chloroplast] + 0.00150243 prot_P56781 [chloroplast] + 0.0025454 prot_P56782 [chloroplast] + 0.00239724 prot_P56790 [chloroplast] + 0.00163125 prot_P60129 [chloroplast] + 0.00139477 prot_P61839 [chloroplast] + 0.00161446 prot_P62095 [chloroplast] + 0.00152104 prot_P62100 [chloroplast] + 0.00138054 prot_P62109 [chloroplast] + 0.00172321 prot_P62113 [chloroplast] -> O2, oxygen [chloroplast] + 4 H+, proton [thylakoidLumen] + 2 Plastoquinol-9 [chloroplast]
   Genes: ATTanz_1_CG10040 and ATTanz_1_CG10430 and ATTanz_1_CG10730 and ATTanz_1_CG11360 and ATTanz_1_1G15490 and ATTanz_1_1G42390 and ATTanz_1_1G59910 and ATTanz_1_1G70640 and ATTanz_1_2G14190 and ATTanz_1_2G29960 and ATTanz_1_3G30260 and ATTanz_1_3G46540 and ATTanz_1_4G28350 and AtCg00070 and AtCg00080 and AtCg00220 and AtCg00270 and AtCg00300 and AtCg00550 and AtCg00560 and AtCg00570 and AtCg00580 and AtCg00690 and AtCg00700
   KEGG R09503; MetaNetX MNXR112923

3968. photosystem II, EC 1.10.3.9
   2 H2O, water [chloroplast] + 4 H+, proton [chloroplast] + 4 Photon [chloroplast] + 2 Plastoquinone-9 [chloroplast] + 0.00847227 prot_G00024 [chloroplast] + 0.00585607 prot_G00137 [chloroplast] + 0.00852701 prot_G00232 [chloroplast] + 0.0043989 prot_G00284 [chloroplast] + 0.00411388 prot_G00503 [chloroplast] + 0.00354605 prot_G00579 [chloroplast] + 0.00334461 prot_G00816 [chloroplast] + 0.00721216 prot_G01079 [chloroplast] + 0.0106338 prot_G01365 [chloroplast] + 0.0118793 prot_G01589 [chloroplast] + 0.0033811 prot_G01664 [chloroplast] + 0.0266649 prot_G01698 [chloroplast] + 0.0167511 prot_G01767 [chloroplast] + 0.0144323 prot_P56761 [chloroplast] + 0.00342562 prot_P56779 [chloroplast] + 0.00150243 prot_P56781 [chloroplast] + 0.0025454 prot_P56782 [chloroplast] + 0.00239724 prot_P56790 [chloroplast] + 0.00163125 prot_P60129 [chloroplast] + 0.00139477 prot_P61839 [chloroplast] + 0.00161446 prot_P62095 [chloroplast] + 0.00152104 prot_P62100 [chloroplast] + 0.00138054 prot_P62109 [chloroplast] + 0.00172321 prot_P62113 [chloroplast] -> O2, oxygen [chloroplast] + 4 H+, proton [thylakoidLumen] + 2 Plastoquinol-9 [chloroplast]
   Genes: ATTanz_1_CG10300 and ATTanz_1_CG10540 and ATTanz_1_CG11260 and ATTanz_1_CG11350 and ATTanz_1_1G15490 and ATTanz_1_1G42390 and ATTanz_1_1G59910 and ATTanz_1_1G70640 and ATTanz_1_2G14190 and ATTanz_1_2G29960 and ATTanz_1_3G30260 and ATTanz_1_4G28350 and ATTanz_1_5G66040 and AtCg00070 and AtCg00080 and AtCg00220 and AtCg00270 and AtCg00300 and AtCg00550 and AtCg00560 and AtCg00570 and AtCg00580 and AtCg00690 and AtCg00700
   KEGG R09503; MetaNetX MNXR112923

3969. photosystem II, EC 1.10.3.9
   2 H2O, water [chloroplast] + 4 H+, proton [chloroplast] + 4 Photon [chloroplast] + 2 Plastoquinone-9 [chloroplast] + 0.00847227 prot_G00024 [chloroplast] + 0.00585607 prot_G00137 [chloroplast] + 0.00852701 prot_G00232 [chloroplast] + 0.0043989 prot_G00284 [chloroplast] + 0.00411388 prot_G00503 [chloroplast] + 0.00354605 prot_G00579 [chloroplast] + 0.0105973 prot_G00800 [chloroplast] + 0.00334461 prot_G00816 [chloroplast] + 0.00721216 prot_G01079 [chloroplast] + 0.0162694 prot_G01576 [chloroplast] + 0.0033811 prot_G01636 [chloroplast] + 0.0266649 prot_G01696 [chloroplast] + 0.0118793 prot_G01706 [chloroplast] + 0.0144323 prot_P56761 [chloroplast] + 0.00342562 prot_P56779 [chloroplast] + 0.00150243 prot_P56781 [chloroplast] + 0.0025454 prot_P56782 [chloroplast] + 0.00239724 prot_P56790 [chloroplast] + 0.00163125 prot_P60129 [chloroplast] + 0.00139477 prot_P61839 [chloroplast] + 0.00161446 prot_P62095 [chloroplast] + 0.00152104 prot_P62100 [chloroplast] + 0.00138054 prot_P62109 [chloroplast] + 0.00172321 prot_P62113 [chloroplast] -> O2, oxygen [chloroplast] + 4 H+, proton [thylakoidLumen] + 2 Plastoquinol-9 [chloroplast]
   Genes: ATTanz_1_CG10190 and ATTanz_1_CG10590 and ATTanz_1_CG10730 and ATTanz_1_CG11040 and ATTanz_1_1G15490 and ATTanz_1_1G42390 and ATTanz_1_1G59910 and ATTanz_1_1G70640 and ATTanz_1_2G14190 and ATTanz_1_2G29960 and ATTanz_1_3G30260 and ATTanz_1_3G46540 and ATTanz_1_4G28350 and AtCg00070 and AtCg00080 and AtCg00220 and AtCg00270 and AtCg00300 and AtCg00550 and AtCg00560 and AtCg00570 and AtCg00580 and AtCg00690 and AtCg00700
   KEGG R09503; MetaNetX MNXR112923

3970. photosystem II, EC 1.10.3.9
   2 H2O, water [chloroplast] + 4 H+, proton [chloroplast] + 4 Photon [chloroplast] + 2 Plastoquinone-9 [chloroplast] + 0.00847227 prot_G00024 [chloroplast] + 0.00585607 prot_G00137 [chloroplast] + 0.00852701 prot_G00232 [chloroplast] + 0.0043989 prot_G00284 [chloroplast] + 0.00411388 prot_G00503 [chloroplast] + 0.00354605 prot_G00579 [chloroplast] + 0.0105973 prot_G00800 [chloroplast] + 0.00334461 prot_G00816 [chloroplast] + 0.00721216 prot_G01079 [chloroplast] + 0.0033811 prot_G01568 [chloroplast] + 0.0170967 prot_G01601 [chloroplast] + 0.0266649 prot_G01698 [chloroplast] + 0.0118793 prot_G01726 [chloroplast] + 0.0144323 prot_P56761 [chloroplast] + 0.00342562 prot_P56779 [chloroplast] + 0.00150243 prot_P56781 [chloroplast] + 0.0025454 prot_P56782 [chloroplast] + 0.00239724 prot_P56790 [chloroplast] + 0.00163125 prot_P60129 [chloroplast] + 0.00139477 prot_P61839 [chloroplast] + 0.00161446 prot_P62095 [chloroplast] + 0.00152104 prot_P62100 [chloroplast] + 0.00138054 prot_P62109 [chloroplast] + 0.00172321 prot_P62113 [chloroplast] -> O2, oxygen [chloroplast] + 4 H+, proton [thylakoidLumen] + 2 Plastoquinol-9 [chloroplast]
   Genes: ATTanz_1_CG10040 and ATTanz_1_CG10540 and ATTanz_1_CG10940 and ATTanz_1_CG11030 and ATTanz_1_1G15490 and ATTanz_1_1G42390 and ATTanz_1_1G59910 and ATTanz_1_1G70640 and ATTanz_1_2G14190 and ATTanz_1_2G29960 and ATTanz_1_3G30260 and ATTanz_1_3G46540 and ATTanz_1_4G28350 and AtCg00070 and AtCg00080 and AtCg00220 and AtCg00270 and AtCg00300 and AtCg00550 and AtCg00560 and AtCg00570 and AtCg00580 and AtCg00690 and AtCg00700
   KEGG R09503; MetaNetX MNXR112923

3971. photosystem II, EC 1.10.3.9
   2 H2O, water [chloroplast] + 4 H+, proton [chloroplast] + 4 Photon [chloroplast] + 2 Plastoquinone-9 [chloroplast] + 0.00847227 prot_G00024 [chloroplast] + 0.00585607 prot_G00137 [chloroplast] + 0.00852701 prot_G00232 [chloroplast] + 0.0043989 prot_G00284 [chloroplast] + 0.00411388 prot_G00503 [chloroplast] + 0.00354605 prot_G00579 [chloroplast] + 0.0105973 prot_G00800 [chloroplast] + 0.00334461 prot_G00816 [chloroplast] + 0.00721216 prot_G01079 [chloroplast] + 0.0033811 prot_G01636 [chloroplast] + 0.0170967 prot_G01639 [chloroplast] + 0.0266649 prot_G01698 [chloroplast] + 0.0118793 prot_G01726 [chloroplast] + 0.0144323 prot_P56761 [chloroplast] + 0.00342562 prot_P56779 [chloroplast] + 0.00150243 prot_P56781 [chloroplast] + 0.0025454 prot_P56782 [chloroplast] + 0.00239724 prot_P56790 [chloroplast] + 0.00163125 prot_P60129 [chloroplast] + 0.00139477 prot_P61839 [chloroplast] + 0.00161446 prot_P62095 [chloroplast] + 0.00152104 prot_P62100 [chloroplast] + 0.00138054 prot_P62109 [chloroplast] + 0.00172321 prot_P62113 [chloroplast] -> O2, oxygen [chloroplast] + 4 H+, proton [thylakoidLumen] + 2 Plastoquinol-9 [chloroplast]
   Genes: ATTanz_1_CG10040 and ATTanz_1_CG10540 and ATTanz_1_CG10930 and ATTanz_1_CG11040 and ATTanz_1_1G15490 and ATTanz_1_1G42390 and ATTanz_1_1G59910 and ATTanz_1_1G70640 and ATTanz_1_2G14190 and ATTanz_1_2G29960 and ATTanz_1_3G30260 and ATTanz_1_3G46540 and ATTanz_1_4G28350 and AtCg00070 and AtCg00080 and AtCg00220 and AtCg00270 and AtCg00300 and AtCg00550 and AtCg00560 and AtCg00570 and AtCg00580 and AtCg00690 and AtCg00700
   KEGG R09503; MetaNetX MNXR112923

3972. photosystem II, EC 1.10.3.9
   2 H2O, water [chloroplast] + 4 H+, proton [chloroplast] + 4 Photon [chloroplast] + 2 Plastoquinone-9 [chloroplast] + 0.00847227 prot_G00024 [chloroplast] + 0.00585607 prot_G00137 [chloroplast] + 0.00852701 prot_G00232 [chloroplast] + 0.0043989 prot_G00284 [chloroplast] + 0.00411388 prot_G00503 [chloroplast] + 0.00354605 prot_G00579 [chloroplast] + 0.0105973 prot_G00800 [chloroplast] + 0.00334461 prot_G00816 [chloroplast] + 0.00721216 prot_G01079 [chloroplast] + 0.0118793 prot_G01575 [chloroplast] + 0.0162694 prot_G01576 [chloroplast] + 0.0266649 prot_G01698 [chloroplast] + 0.0033811 prot_G01740 [chloroplast] + 0.0144323 prot_P56761 [chloroplast] + 0.00342562 prot_P56779 [chloroplast] + 0.00150243 prot_P56781 [chloroplast] + 0.0025454 prot_P56782 [chloroplast] + 0.00239724 prot_P56790 [chloroplast] + 0.00163125 prot_P60129 [chloroplast] + 0.00139477 prot_P61839 [chloroplast] + 0.00161446 prot_P62095 [chloroplast] + 0.00152104 prot_P62100 [chloroplast] + 0.00138054 prot_P62109 [chloroplast] + 0.00172321 prot_P62113 [chloroplast] -> O2, oxygen [chloroplast] + 4 H+, proton [thylakoidLumen] + 2 Plastoquinol-9 [chloroplast]
   Genes: ATTanz_1_CG10110 and ATTanz_1_CG10540 and ATTanz_1_CG10730 and ATTanz_1_CG11160 and ATTanz_1_1G15490 and ATTanz_1_1G42390 and ATTanz_1_1G59910 and ATTanz_1_1G70640 and ATTanz_1_2G14190 and ATTanz_1_2G29960 and ATTanz_1_3G30260 and ATTanz_1_3G46540 and ATTanz_1_4G28350 and AtCg00070 and AtCg00080 and AtCg00220 and AtCg00270 and AtCg00300 and AtCg00550 and AtCg00560 and AtCg00570 and AtCg00580 and AtCg00690 and AtCg00700
   KEGG R09503; MetaNetX MNXR112923

3973. photosystem II, EC 1.10.3.9
   2 H2O, water [chloroplast] + 4 H+, proton [chloroplast] + 4 Photon [chloroplast] + 2 Plastoquinone-9 [chloroplast] + 0.00847227 prot_G00024 [chloroplast] + 0.00585607 prot_G00137 [chloroplast] + 0.00852701 prot_G00232 [chloroplast] + 0.0043989 prot_G00284 [chloroplast] + 0.00411388 prot_G00503 [chloroplast] + 0.00354605 prot_G00579 [chloroplast] + 0.0105973 prot_G00800 [chloroplast] + 0.00334461 prot_G00816 [chloroplast] + 0.00721216 prot_G01079 [chloroplast] + 0.0170967 prot_G01601 [chloroplast] + 0.0033811 prot_G01636 [chloroplast] + 0.0118793 prot_G01726 [chloroplast] + 0.014829 prot_G01779 [chloroplast] + 0.0144323 prot_P56761 [chloroplast] + 0.00342562 prot_P56779 [chloroplast] + 0.00150243 prot_P56781 [chloroplast] + 0.0025454 prot_P56782 [chloroplast] + 0.00239724 prot_P56790 [chloroplast] + 0.00163125 prot_P60129 [chloroplast] + 0.00139477 prot_P61839 [chloroplast] + 0.00161446 prot_P62095 [chloroplast] + 0.00152104 prot_P62100 [chloroplast] + 0.00138054 prot_P62109 [chloroplast] + 0.00172321 prot_P62113 [chloroplast] -> O2, oxygen [chloroplast] + 4 H+, proton [thylakoidLumen] + 2 Plastoquinol-9 [chloroplast]
   Genes: ATTanz_1_CG10040 and ATTanz_1_CG10430 and ATTanz_1_CG11030 and ATTanz_1_CG11040 and ATTanz_1_1G15490 and ATTanz_1_1G42390 and ATTanz_1_1G59910 and ATTanz_1_1G70640 and ATTanz_1_2G14190 and ATTanz_1_2G29960 and ATTanz_1_3G30260 and ATTanz_1_3G46540 and ATTanz_1_4G28350 and AtCg00070 and AtCg00080 and AtCg00220 and AtCg00270 and AtCg00300 and AtCg00550 and AtCg00560 and AtCg00570 and AtCg00580 and AtCg00690 and AtCg00700
   KEGG R09503; MetaNetX MNXR112923

Subsystem: Lightreactions